Cardiolipin Biosynthesis CL(20:4(5Z,8Z,11Z,14Z)/16:1(9Z)/22:6(4Z,7Z,10Z,13Z,16Z,19Z)/16:1(9Z)) (SMP0095084, PW096105)

Organism: Rattus norvegicus
Category: Metabolic

Summary
Cardiolipin (CL) is an important component of the inner mitochondrial membrane where it constitutes about 20% of the total lipid composition. It is essential for the optimal function of numerous enzymes that are involved in mitochondrial energy metabolism (Wikipedia). Cardiolipin biosynthesis occurs mainly in the mitochondria, but there also exists an alternative synthesis route for CDP-diacylglycerol that takes place in the endoplasmic reticulum. This second route may supplement this pathway. All membrane-localized enzymes are coloured dark green in the image. First, dihydroxyacetone phosphate (or glycerone phosphate) from glycolysis is used by the cytosolic enzyme glycerol-3-phosphate dehydrogenase [NAD(+)] to synthesize sn-glycerol 3-phosphate. Second, the mitochondrial outer membrane enzyme glycerol-3-phosphate acyltransferase esterifies an acyl-group to the sn-1 position of sn-glycerol 3-phosphate to form 1-acyl-sn-glycerol 3-phosphate (lysophosphatidic acid or LPA). Third, the enzyme 1-acyl-sn-glycerol-3-phosphate acyltransferase converts LPA into phosphatidic acid (PA or 1,2-diacyl-sn-glycerol 3-phosphate) by esterifying an acyl-group to the sn-2 position of the glycerol backbone. PA is then transferred to the inner mitochondrial membrane to continue cardiolipin synthesis. Fourth, magnesium-dependent phosphatidate cytidylyltransferase catalyzes the conversion of PA into CDP-diacylglycerol. Fifth, CDP-diacylglycerol--glycerol-3-phosphate 3-phosphatidyltransferase synthesizes phosphatidylglycerophosphate (PGP). Sixth, phosphatidylglycerophosphatase and protein-tyrosine phosphatase dephosphorylates PGP to form phosphatidylglycerol (PG). Last, cardiolipin synthase catalyzes the synthesis of cardiolipin by transferring a phosphatidyl group from a second CDP-diacylglycerol to PG. It requires a divalent metal cation cofactor.

Proteins
Phosphatidate cytidylyltransferase (Cds2, G3V8W2); Phosphatidylglycerophosphatase and protein-tyrosine phosphatase 1 (Ptpmt1, G3V7B6); CDP-diacylglycerol--glycerol-3-phosphate 3-phosphatidyltransferase (Pgs1, D4A5W8); Cardiolipin synthase (CMP-forming) (Crls1, Q5U2V5); Glycerol-3-phosphate dehydrogenase [NAD(+)] (Gpd1l, D3ZAP9); Glycerol-3-phosphate acyltransferase 2, mitochondrial (Gpat2, D3ZI76); 1-acylglycerol-3-phosphate O-acyltransferase 1

Metabolites
Arachidonyl-CoA; CDP-DG(20:4(5Z,8Z,11Z,14Z)/16:1(9Z)); CDP-DG(22:6(4Z,7Z,10Z,13Z,16Z,19Z)/16:1(9Z)); CL(20:4(5Z,8Z,11Z,14Z)/16:1(9Z)/22:6(4Z,7Z,10Z,13Z,16Z,19Z)/16:1(9Z)); Coenzyme A; Cytidine monophosphate; Cytidine triphosphate; Dihydroxyacetone phosphate; Glycerol 3-phosphate; Hydrogen Ion; LPA(20:4(5Z,8Z,11Z,14Z)/0:0); NAD; NADH; PA(20:4(5Z,8Z,11Z,14Z)/16:1(9Z)); PG(20:4(5Z,8Z,11Z,14Z)/16:1(9Z)); PGP(20:4(5Z,8Z,11Z,14Z)/16:1(9Z)); Palmitoleyl-CoA; Phosphate; Pyrophosphate; Water

Steps
1. NADH + Dihydroxyacetone phosphate + Hydrogen Ion => NAD + Glycerol 3-phosphate; catalysed by Glycerol-3-phosphate dehydrogenase [NAD(+)], cytoplasmic (Gpd1l)
2. Arachidonyl-CoA + Glycerol 3-phosphate => Coenzyme A + LPA(20:4(5Z,8Z,11Z,14Z)/0:0); catalysed by Glycerol-3-phosphate acyltransferase 2, mitochondrial (Gpat2)
3. LPA(20:4(5Z,8Z,11Z,14Z)/0:0) + Palmitoleyl-CoA => Coenzyme A + PA(20:4(5Z,8Z,11Z,14Z)/16:1(9Z)); catalysed by 1-acylglycerol-3-phosphate O-acyltransferase 1
4. Transport: PA(20:4(5Z,8Z,11Z,14Z)/16:1(9Z)) [Mitochondrial Outer Membrane] => PA(20:4(5Z,8Z,11Z,14Z)/16:1(9Z)) [Mitochondrial Inner Membrane]
5. Cytidine triphosphate + PA(20:4(5Z,8Z,11Z,14Z)/16:1(9Z)) => Pyrophosphate + CDP-DG(20:4(5Z,8Z,11Z,14Z)/16:1(9Z)); catalysed by Phosphatidate cytidylyltransferase (Cds2); EC 2.7.7.41
6. Glycerol 3-phosphate + CDP-DG(20:4(5Z,8Z,11Z,14Z)/16:1(9Z)) => Cytidine monophosphate + PGP(20:4(5Z,8Z,11Z,14Z)/16:1(9Z)); catalysed by CDP-diacylglycerol--glycerol-3-phosphate 3-phosphatidyltransferase (Pgs1); EC 2.7.8.5
7. Water + PGP(20:4(5Z,8Z,11Z,14Z)/16:1(9Z)) => PG(20:4(5Z,8Z,11Z,14Z)/16:1(9Z)) + Phosphate; catalysed by Phosphatidylglycerophosphatase and protein-tyrosine phosphatase 1 (Ptpmt1)
8. PG(20:4(5Z,8Z,11Z,14Z)/16:1(9Z)) + CDP-DG(22:6(4Z,7Z,10Z,13Z,16Z,19Z)/16:1(9Z)) => Cytidine monophosphate + CL(20:4(5Z,8Z,11Z,14Z)/16:1(9Z)/22:6(4Z,7Z,10Z,13Z,16Z,19Z)/16:1(9Z)); catalysed by Cardiolipin synthase (CMP-forming) (Crls1)

Linked pathways
Glycolysis via Dihydroxyacetone phosphate